One subsystem of iFX1469 (FengxuSysbio/Mech-GEM), a genome-scale metabolic model of an organism or community that the file does not name: 42 reactions and 79 genes.

reaction | equation | compartment | EC | gene rule | PMID
arsenate reductase | arsenate + 2 mycothiol (reduced) -> arsenite + H2O + Mycothione | cytoplasm | 1.20.4.1 | GA0070618_1770 | -
calcium (Ca+2) transport in/out via proton antiport | Calcium [cytoplasm] + H+ [extracellular] <-> Calcium [extracellular] + H+ [cytoplasm] | several | - | GA0070618_5200 | -
Cadmium (Cd+2) ABC transporter | ATP [cytoplasm] + Cadmium [cytoplasm] + H2O [cytoplasm] -> ADP [cytoplasm] + Cadmium [extracellular] + H+ [cytoplasm] + Phosphate [cytoplasm] | several | - | GA0070618_0270 or GA0070618_1447 or GA0070618_3608 | -
cadmium (Cd+2) transport in/out via proton antiport | Cadmium [cytoplasm] + H+ [extracellular] <-> Cadmium [extracellular] + H+ [cytoplasm] | several | - | (GA0070618_6255 and GA0070618_0950) or (GA0070618_6255 and GA0070618_6255) or GA0070618_6255 or (GA0070618_6255 and GA0070618_6255) or (GA0070618_6255 and GA0070618_6085) or (GA0070618_6255 and GA0070618_3642) | -
chloride transport out via proton antiport (2:1) | 2 Chloride [extracellular] + H+ [cytoplasm] -> 2 Chloride [cytoplasm] + H+ [extracellular] | several | - | GA0070618_4135 or GA0070618_4861 | -
coelichelin secretion | Coelichelin (unloaded) [cytoplasm] + H+ [extracellular] -> Coelichelin (unloaded) [extracellular] + H+ [cytoplasm] | several | - | GA0070618_5324 or GA0070618_5344 | -
ferricoelichelin transport via ABC system | ATP [cytoplasm] + Ferricoelichelin [extracellular] + H2O [cytoplasm] -> ADP [cytoplasm] + Ferricoelichelin [cytoplasm] + H+ [cytoplasm] + Phosphate [cytoplasm] | several | 3.6.3.34 | ((GA0070618_4793 or GA0070618_5329 or GA0070618_5340) and (GA0070618_4795 or GA0070618_5342)) or (GA0070618_1431 and GA0070618_1430 and (GA0070618_1429 or GA0070618_3604 or GA0070618_4793 or GA0070618_5329)) or ((GA0070618_3603 or GA0070618_5077 or GA0070618_5994 or GA0070618_0918) and (GA0070618_1429 or GA0070618_3604 or GA0070618_4793 or GA0070618_5076 or GA0070618_5329 or GA0070618_5993)) or (GA0070618_0917 and (GA0070618_1645 or GA0070618_4852 or GA0070618_0918) and GA0070618_0919) or ((GA0070618_3603 or GA0070618_5077 or GA0070618_5994 or GA0070618_0918) and (GA0070618_3604 or GA0070618_5076 or GA0070618_5993 or GA0070618_0919) and GA0070618_5075) | -
iron (III) transport via ABC system | ATP [cytoplasm] + Fe3+ [extracellular] + H2O [cytoplasm] -> ADP [cytoplasm] + Fe3+ [cytoplasm] + H+ [cytoplasm] + Phosphate [cytoplasm] | several | 3.6.3.30 | GA0070618_0989 or GA0070618_1474 or GA0070618_2552 or GA0070618_3653 or GA0070618_4216 or GA0070618_4652 or GA0070618_6029 | -
magnesium (+2) transport in via diffusion | magnesium [extracellular] -> magnesium [cytoplasm] | several | - | GA0070618_2105 | -
Magnesium (Mg+2) ABC transporter  (uptake) | ATP [cytoplasm] + H2O [cytoplasm] + magnesium [extracellular] -> ADP [cytoplasm] + H+ [cytoplasm] + magnesium [cytoplasm] + Phosphate [cytoplasm] | several | - | GA0070618_1952 | -
manganese (Mn+2) transport out via proton antiport | H+ [extracellular] + Mn2+ [cytoplasm] -> H+ [cytoplasm] + Mn2+ [extracellular] | several | - | GA0070618_3642 or GA0070618_6085 | -
molybdate transport via ABC system | ATP [cytoplasm] + H2O [cytoplasm] + Molybdate [extracellular] -> ADP [cytoplasm] + H+ [cytoplasm] + Molybdate [cytoplasm] + Phosphate [cytoplasm] | several | 3.6.3.29 | (GA0070618_3653 or GA0070618_5110) and GA0070618_5109 and GA0070618_5108 | -
sodium transport out via proton antiport | H+ [extracellular] + Sodium [cytoplasm] -> H+ [cytoplasm] + Sodium [extracellular] | several | - | GA0070618_5200 | -
sodium proton antiporter (H:NA is 2) | 2 H+ [extracellular] + Sodium [cytoplasm] -> 2 H+ [cytoplasm] + Sodium [extracellular] | several | - | GA0070618_5457 | -
ammonia reversible transport | Ammonium [extracellular] <-> Ammonium [cytoplasm] | several | - | GA0070618_0540 | -
o2 transport via diffusion | O2 [extracellular] <-> O2 [cytoplasm] | several | - | - | -
phosphate reversible transport via symport | H+ [extracellular] + Phosphate [extracellular] <-> H+ [cytoplasm] + Phosphate [cytoplasm] | several | - | GA0070618_2620 | -
phosphate transport via ABC system (uptake) | ATP [cytoplasm] + H2O [cytoplasm] + Phosphate [extracellular] -> ADP [cytoplasm] + H+ [cytoplasm] + 2 Phosphate [cytoplasm] | several | - | (GA0070618_2634 and GA0070618_2633 and GA0070618_2632 and pstS) or GA0070618_2631 | -
sulfate transport in via proton symport | H+ [extracellular] + Sulfate [extracellular] -> H+ [cytoplasm] + Sulfate [cytoplasm] | several | - | GA0070618_5900 | -
sulfate transport via ABC system | ATP [cytoplasm] + H2O [cytoplasm] + Sulfate [extracellular] -> ADP [cytoplasm] + H+ [cytoplasm] + Phosphate [cytoplasm] + Sulfate [cytoplasm] | several | 3.6.3.25 | GA0070618_5755 or ((GA0070618_3653 or GA0070618_5110) and GA0070618_5109 and GA0070618_5108) | -
tungstate transport via ABC system | ATP [cytoplasm] + H2O [cytoplasm] + Tungstate [extracellular] -> ADP [cytoplasm] + H+ [cytoplasm] + Phosphate [cytoplasm] + Tungstate [cytoplasm] | several | - | (GA0070618_3653 or GA0070618_5110) and GA0070618_5109 and GA0070618_5108 | -
cobalt transport in via permease (no H+) | Co2+ [extracellular] -> Co2+ [cytoplasm] | several | - | GA0070618_2105 | -
cobalt (Co+2) transport out via proton antiport | Co2+ [cytoplasm] + H+ [extracellular] -> Co2+ [extracellular] + H+ [cytoplasm] | several | - | GA0070618_0950 or GA0070618_3642 or GA0070618_6085 or GA0070618_6255 | -
Cobalt transport via ABC system | ATP [cytoplasm] + Co2+ [extracellular] + H2O [cytoplasm] -> ADP [cytoplasm] + Co2+ [cytoplasm] + H+ [cytoplasm] + Phosphate [cytoplasm] | several | - | (GA0070618_5301 and GA0070618_5302 and GA0070618_5300) or (GA0070618_5755 and GA0070618_5302 and GA0070618_5300) or (GA0070618_5754 and GA0070618_5302 and GA0070618_5300) or (GA0070618_2265 and GA0070618_5302 and GA0070618_5300) | -
Cuprous Oxidase (Cu+1) | 4 Cu+ + 4 H+ + O2 -> 4 Cu2+ + 2 H2O | cytoplasm | - | GA0070618_3563 | -
Copper (Cu+2) ABC transporter | ATP [cytoplasm] + Cu2+ [cytoplasm] + H2O [cytoplasm] -> ADP [cytoplasm] + Cu2+ [extracellular] + H+ [cytoplasm] + Phosphate [cytoplasm] | several | - | GA0070618_0270 | -
copper transport in via permease (no H+) | Cu2+ [extracellular] -> Cu2+ [cytoplasm] | several | - | - | -
Copper (Cu +1) ABC transporter | ATP [cytoplasm] + Cu+ [cytoplasm] + H2O [cytoplasm] -> ADP [cytoplasm] + Cu+ [extracellular] + H+ [cytoplasm] + Phosphate [cytoplasm] | several | - | GA0070618_1447 or GA0070618_3608 | -
copper transport in via proton antiport | Cu+ [extracellular] + H+ [cytoplasm] -> Cu+ [cytoplasm] + H+ [extracellular] | several | - | - | -
iron (Fe+2) transport out via proton antiport | Fe2+ [cytoplasm] + H+ [extracellular] -> Fe2+ [extracellular] + H+ [cytoplasm] | several | - | GA0070618_3642 or GA0070618_6085 | -
GTP driven iron (II) transport | Fe2+ [extracellular] + GTP [cytoplasm] + H2O [cytoplasm] -> Fe2+ [cytoplasm] + GDP [cytoplasm] + H+ [cytoplasm] + Phosphate [cytoplasm] | several | - | GA0070618_3486 | -
Facilitated diffusion of iron (II) | Fe2+ [extracellular] -> Fe2+ [cytoplasm] | several | - | - | -
Potassium ABC transporter | ATP [cytoplasm] + H2O [cytoplasm] + potassium [extracellular] -> ADP [cytoplasm] + H+ [cytoplasm] + potassium [cytoplasm] + Phosphate [cytoplasm] | several | 3.6.3.10, 3.6.3.12 | kdpC and GA0070618_5957 and GA0070618_5958 | -
potassium transport out via proton antiport | H+ [extracellular] + potassium [cytoplasm] -> H+ [cytoplasm] + potassium [extracellular] | several | - | GA0070618_5200 | -
potassium transport in via proton symport | H+ [extracellular] + potassium [extracellular] -> H+ [cytoplasm] + potassium [cytoplasm] | several | - | GA0070618_1348 | -
nickel (+2) transport in via permease (no H+) | nickel [extracellular] -> nickel [cytoplasm] | several | - | GA0070618_2105 | -
nickle (Ni+2) transport out via proton antiport | H+ [extracellular] + nickel [cytoplasm] -> H+ [cytoplasm] + nickel [extracellular] | several | - | GA0070618_3642 or GA0070618_6085 | -
nickel transport via ABC system (uptake) | ATP [cytoplasm] + H2O [cytoplasm] + nickel [extracellular] -> ADP [cytoplasm] + H+ [cytoplasm] + nickel [cytoplasm] + Phosphate [cytoplasm] | several | - | (GA0070618_5752 and GA0070618_5748 and GA0070618_5750 and GA0070618_5749 and GA0070618_5751) or GA0070618_1952 | -
nitrite transport in via proton symport, reversible | H+ [extracellular] + Nitrite [extracellular] <-> H+ [cytoplasm] + Nitrite [cytoplasm] | several | - | GA0070618_2902 | -
nitrate transport in via nitrite antiport | Nitrite [cytoplasm] + Nitrate [extracellular] -> Nitrite [extracellular] + Nitrate [cytoplasm] | several | - | GA0070618_2902 or GA0070618_2902 or GA0070618_4680 | -
zinc (Zn+2) transport out via proton antiport | H+ [extracellular] + Zinc [cytoplasm] -> H+ [cytoplasm] + Zinc [extracellular] | several | - | GA0070618_0950 or GA0070618_3642 or GA0070618_6085 or GA0070618_6255 | -
zinc (Zn+2) transport via ABC system | ATP [cytoplasm] + H2O [cytoplasm] + Zinc [extracellular] -> ADP [cytoplasm] + H+ [cytoplasm] + Phosphate [cytoplasm] + Zinc [cytoplasm] | several | 3.6.3.5 | (atpE and GA0070618_6044 and GA0070618_6042) or (GA0070618_3507 and GA0070618_3506 and GA0070618_3508) | -

Subsystem: Inorganic Ion Transport and metabolism